A KEGG organism pathway
Organism: Anaerosinus gibii (Prokaryotes > Bacteria > other Bacillota > Anaerosinus)
The steps and any description are KEGG's general ones. This genome's genes are matched to them by orthology.
Only part of this genome's gene assignments is listed here.

[Reactions]
* Nitrogen => Ammonia. 16 ATP + Nitrogen + 8 Reduced ferredoxin + 8 H+ + 16 H2O <=> 16 Orthophosphate + 16 ADP + 8 Oxidized ferredoxin + 2 Ammonia + Hydrogen (R05185, EC 1.18.6.1). Catalysed by nitrogenase iron protein NifH: nifH (P3F81_07690); nitrogenase molybdenum-iron protein beta chain: P3F81_07710.

The pathway described above: Nitrogen cycle - Anaerosinus gibii
KEGG pathway sgbi01310
Class: Pathway map
